AGORA2 Escherichia coli KTE233: Thiamine metabolism
Organism: Escherichia coli KTE233
15 reactions and 21 genes.

reaction | equation | compartment | EC | gene rule | PMID
4-amino-5-hydroxymethyl-2-methylpyrimidine synthetase | 5-amino-1-(5-phospho-D-ribosyl)imidazole + H2O => 4-Amino-5-hydroxymethyl-2-methylpyrimidine + glycolaldehyde + 0.5 O2 + phosphate | cytosol | - | A191_RS12670 | -
hydroxymethylpyrimidine kinase (ATP) | 4-Amino-5-hydroxymethyl-2-methylpyrimidine + ATP => 4-Amino-2-methyl-5-phosphomethylpyrimidine + ADP + H+ | cytosol | 2.7.1.49 | A191_RS22215 | -
phosphomethylpyrimidine kinase | 4-Amino-2-methyl-5-phosphomethylpyrimidine + ATP => 2-Methyl-4-amino-5-hydroxymethylpyrimidine diphosphate + ADP | cytosol | 2.7.4.7 | 1181777.3.114_18.peg | -
thiamine-phosphate diphosphorylase | 2-Methyl-4-amino-5-hydroxymethylpyrimidine diphosphate + 4-Methyl-5-(2-phosphoethyl)-thiazole + H+ => Diphosphate + Thiamin monophosphate | cytosol | 2.5.1.3 | A191_RS12675 | -
Thiamin Phosphatase | H2O + Thiamin monophosphate => phosphate + Thiamin | cytosol | 3.1.3.1, 3.1.3.100, 3.1.3.2 | - | -
thiamine kinase | ATP + Thiamin => ADP + H+ + Thiamin monophosphate | cytosol | 2.7.1.89 | WP_001116582.1 or A191_RS05195 | -
thiamine-phosphate kinase | ATP + Thiamin monophosphate => ADP + Thiamine diphosphate | cytosol | 2.7.4.16 | WP_000742107.1 or A191_RS08360 | -
Thiamine-phosphate diphosphorylase | 2-Methyl-4-amino-5-hydroxymethylpyrimidine diphosphate + 4-Methyl-5-[2-(phosphonooxy)ethyl]-1,3-thiazole-2-carboxylate + 2 H+ <=> CO2 + Diphosphate + Thiamin monophosphate | cytosol | - | 1181777.3.2117_5.peg | -
thiaminase | H2O + Thiamin => 4-Amino-5-hydroxymethyl-2-methylpyrimidine + 4-Methyl-5-(2-hydroxyethyl)-thiazole + H+ | cytosol | 3.5.99.2 | WP_000766901.1 or A191_RS07275 or WP_001237072.1 | -
hydroxyethylthiazole kinase | 4-Methyl-5-(2-hydroxyethyl)-thiazole + ATP => 4-Methyl-5-(2-phosphoethyl)-thiazole + ADP + H+ | cytosol | 2.7.1.50 | A191_RS22210 or WP_001547496.1 | -
4-amino-2-methyl-5-phosphomethylpyrimidine synthetase | 5-amino-1-(5-phospho-D-ribosyl)imidazole + H2O + NAD+ => 4-Amino-2-methyl-5-phosphomethylpyrimidine + 2 Formate + 3 H+ + NADH | cytosol | - | - | -
4-amino-2-methyl-5-phosphomethylpyrimidine synthetase | 5-amino-1-(5-phospho-D-ribosyl)imidazole + S-Adenosyl-L-methionine => 4-Amino-2-methyl-5-phosphomethylpyrimidine + carbon monoxide + 5-Deoxyadenosine + Formate + 2 H+ + L-methionine | cytosol | - | 1181777.3.2118_16.peg | -
tRNA uracil 4-sulfurtransferase | Adenylyl-[ThiS protein] + S-sulfanylcysteine-[IscS protein] + NADPH <=> AMP + HS-[IscS protein] + NADP+ + Thiocarboxy-[ThiS protein] | cytosol | - | 1181777.3.3060_21.peg | -
Thiazole synthase | 1-deoxy-D-xylulose 5-phosphate + Iminoglycine + Thiocarboxy-[ThiS protein] <=> 2-[(2R,5Z)-2-Carboxy-4-methylthiazol-5(2H)-ylidene]ethyl phosphate + 2 H2O + H+ + [ThiS protein] | cytosol | - | 1181777.3.2114.peg | -
thiazole phosphate synthesis | ATP + L-cysteine + 1-deoxy-D-xylulose 5-phosphate + L-tyrosine => 4-Hydroxy-benzyl alcohol + 4-Methyl-5-(2-phosphoethyl)-thiazole + L-alanine + AMP + CO2 + H2O + H+ + Diphosphate | cytosol | - | A191_RS12690 and A191_RS12680 and unknown gene and WP_000144556.1 and A191_RS12685 and unknown gene | -